Transport in Saccharomyces cerevisiae (part 2 of 2)
Subsystem of Saccharomyces cerevisiae (baker's yeast) SEED model (ModelSEED/ProjectNotebooks), a genome-scale metabolic model of Saccharomyces cerevisiae. It holds 305 reactions and 104 genes.
The model file names no subsystems; reactions are grouped by the subsystem or pathway that their identifiers have in BiGG, VMH, KEGG or MetaCyc, so a group may be only a fragment of its pathway.

- Ethanol [extracellular] ⇌ Ethanol [cytosol]. ethanol reversible transport, encoded by unknown gene.
- Ethanol [cytosol] ⇌ Ethanol [mitochondria]. ethanol transport to mitochondria (diffusion), encoded by unknown gene.
- H+ [extracellular] + Deoxyuridine [extracellular] → H+ [cytosol] + Deoxyuridine [cytosol]. deoxyuridine transport in via proton symport, encoded by unknown gene.
- TTP [extracellular] ⇌ TTP [cytosol]. dTTP reversible uniport, encoded by unknown gene.
- H+ [extracellular] + Deoxyinosine [extracellular] → H+ [cytosol] + Deoxyinosine [cytosol]. deoxyinosine transport in via proton symport, encoded by unknown gene.
- H+ [extracellular] + Deoxyguanosine [extracellular] → H+ [cytosol] + Deoxyguanosine [cytosol]. deoxyguanosine transport in via proton symport, encoded by unknown gene.
- H+ [extracellular] + Deoxycytidine [extracellular] → H+ [cytosol] + Deoxycytidine [cytosol]. Deoxycytidine ion-coupled transport, encoded by unknown gene.
- H+ [extracellular] + 7-8-Diaminononanoate [extracellular] ⇌ H+ [cytosol] + 7-8-Diaminononanoate [cytosol]. 7,8-Diaminononanoate reversible transport via proton symport, encoded by unknown gene.
- H+ [extracellular] + Deoxyadenosine [extracellular] → H+ [cytosol] + Deoxyadenosine [cytosol]. DADNt2, encoded by unknown gene.
- H+ [extracellular] + Cytidine [extracellular] → H+ [cytosol] + Cytidine [cytosol]. Cytidine ion-coupled transport, encoded by unknown gene.
- H+ [extracellular] + L-Cysteine [extracellular] ⇌ H+ [cytosol] + L-Cysteine [cytosol]. L-cysteine reversible transport via proton symport, encoded by GAP1 [YKR039W] or GNP1 [YDR508C] or BAP2 [YBR068C] or BAP3 [YDR046C] or TAT1 [YBR069C] or TAT2 [YOL020W].
- H+ [extracellular] + Cytosine [extracellular] → H+ [cytosol] + Cytosine [cytosol]. cytosine transport in via proton symport, encoded by FCY2 [YER056C] or FCY21 [YER060W] or.
- Carnitine [extracellular] ⇌ Carnitine [cytosol]. L-carnitine reversible transport, encoded by AGP2 [YBR132C].
- Carnitine [cytosol] → Carnitine [peroxisome]. carnitine transport into peroxsiome, encoded by unknown gene.
- CO2 [extracellular] ⇌ CO2 [cytosol]. CO2 transport via diffusion, encoded by unknown gene.
- H+ [extracellular] + Choline [extracellular] → H+ [cytosol] + Choline [cytosol]. choline transport via proton symport, encoded by HNM1 [YGL077C].
- H+ [extracellular] + BIOT [extracellular] → H+ [cytosol] + BIOT [cytosol]. Biotin uptake, encoded by VHT1 [YGR065C] or BIO5 [YNR056C].
- H2O [cytosol] + ATP [cytosol] → ADP [cytosol] + Phosphate [cytosol] + H+ [extracellular]. ATPase, cytosolic (EC 3.6.3.6), no gene assigned.
- L-Aspartate [extracellular] + H+ [extracellular] ⇌ L-Aspartate [cytosol] + H+ [cytosol]. Aspartate-H+ symport, encoded by AGP3 [YFL055W] or GAP1 [YKR039W] or DIP5 [YPL265W].
- FAD [mitochondria] + L-Aspartate [cytosol] → H+ [cytosol] + FADH2 [mitochondria] + Iminoaspartate [cytosol]. aspartate oxidase, encoded by unknown gene.
- L-Aspartate [cytosol] + H+ [cytosol] ⇌ L-Aspartate [mitochondria] + H+ [mitochondria]. aspartate mitochondrial transport via proton symport, encoded by unknown gene.
- L-Aspartate [cytosol] + H+ [cytosol] ⇌ L-Aspartate [nucleus] + H+ [nucleus]. aspartate nuclear transport via proton symport, encoded by unknown gene.
- H+ [extracellular] + L-Asparagine [extracellular] ⇌ H+ [cytosol] + L-Asparagine [cytosol]. L-asparagine transport in via proton symport, encoded by GAP1 [YKR039W] or AGP1 [YCL025C] or GNP1 [YDR508C] or DIP5 [YPL265W].
- H+ [cytosol] + L-Asparagine [cytosol] ⇌ H+ [mitochondria] + L-Asparagine [mitochondria]. asparagine mitochondrial transport via proton transport, encoded by unknown gene.
- L-Arginine [extracellular] + H+ [extracellular] ⇌ L-Arginine [cytosol] + H+ [cytosol]. ARGt2, encoded by GAP1 [YKR039W] or CAN1 [YEL063C] or ALP1 [YNL270C].
- L-Arginine [cytosol] + H+ [cytosol] ⇌ L-Arginine [mitochondria] + H+ [mitochondria]. arginine mitochondrial transport via proton symport, encoded by unknown gene.
- L-Arabinose [extracellular] ⇌ L-Arabinose [cytosol]. L-arabinoase extracellular transport, encoded by unknown gene.
- D-Arabinose [extracellular] ⇌ D-Arabinose [cytosol]. D-arabinose reversible transport, encoded by unknown gene.
- S-Adenosyl-L-methionine [extracellular] + H+ [extracellular] → S-Adenosyl-L-methionine [cytosol] + H+ [cytosol]. S-adenosyl-L-methionine transport in via proton symport, encoded by SAM3 [YPL274W].
- S-Adenosyl-L-methionine [cytosol] ⇌ S-Adenosyl-L-methionine [mitochondria]. S-Adenosyl-L-methionine reversible transport, mitochondrial, encoded by unknown gene.
- S-Adenosyl-L-methionine [cytosol] ⇌ S-Adenosyl-L-methionine [nucleus]. S-adenosyl-L-methionine nuclear transport, encoded by unknown gene.
- Allantoate [extracellular] → Allantoate [cytosol]. allantoate irreversible uniport, encoded by DAL5 [YJR152W].
- (S)(+)-Allantoin_C4H6N4O3 [extracellular] → (S)(+)-Allantoin_C4H6N4O3 [cytosol]. allantoin irreversible uniport, encoded by DAL4 [YIR028W].
- L-Alanine [extracellular] + H+ [extracellular] ⇌ L-Alanine [cytosol] + H+ [cytosol]. L-alanine transport in via proton symport, encoded by GAP1 [YKR039W] or DIP5 [YPL265W] or AGP1 [YCL025C] or TAT2 [YOL020W] or PUT4 [YOR348C].
- H+ [extracellular] + Adenosine [extracellular] → H+ [cytosol] + Adenosine [cytosol]. ADNt2r, encoded by unknown gene.
- H+ [extracellular] + Adenine [extracellular] → H+ [cytosol] + Adenine [cytosol]. adenine transport in via proton symport, encoded by FCY2 [YER056C] or FCY21 [YER060W] or.
- Adenine [cytosol] ⇌ Adenine [mitochondria]. adenine reversible transport, mitochondria, encoded by unknown gene.
- Acetate [extracellular] + H+ [extracellular] ⇌ Acetate [cytosol] + H+ [cytosol]. acetate transport in/out via proton symport (EC 2.A.1.13.-), encoded by BPH1 [YCR032W].
- Acetate [cytosol] ⇌ Acetate [mitochondria]. acetate transport, mitochondrial, encoded by unknown gene.
- Acetate [cytosol] ⇌ Acetate [peroxisome]. acetate transport, peroxisomal, encoded by unknown gene.
- Acetaldehyde [extracellular] ⇌ Acetaldehyde [cytosol]. acetaldehyde reversible transport, encoded by unknown gene.
- H+ [extracellular] + GABA [extracellular] → H+ [cytosol] + GABA [cytosol]. 4-aminobutyrate transport in via proton symport, encoded by PUT4 [YOR348C] or UGA4 [YDL210W].
- GABA [cytosol] ⇌ GABA [mitochondria]. 4-aminobutanoate mitochondrial transport via diffusion, encoded by unknown gene.
- L-Lyxitol [extracellular] ⇌ L-Lyxitol [cytosol]. L-arabinitol transport via passive diffusion, encoded by unknown gene.
- H+ [extracellular] + 8-Amino-7-oxononanoate [extracellular] ⇌ H+ [cytosol] + 8-Amino-7-oxononanoate [cytosol]. 8-Amino-7-oxononanoate reversible transport via proton symport, encoded by unknown gene.
- H+ [extracellular] + 5-Aminolevulinate [extracellular] → H+ [cytosol] + 5-Aminolevulinate [cytosol]. 5-Amino-4-oxopentanoate transport in via proton symport, encoded by UGA4 [YDL210W].
- 5-Aminolevulinate [cytosol] ⇌ 5-Aminolevulinate [mitochondria]. 5-Amino-4-oxopentanoate mitochondrial transport, encoded by unknown gene.
- phosphatidylserine, yeast-specific [cytosol] ⇌ phosphatidylserine, yeast-specific [GolgiApparatus]. phosphatidylserine Golgi transport, yeast-specific, encoded by unknown gene.
- phosphatidylethanolamine, yeast-specific [cytosol] ⇌ phosphatidylethanolamine, yeast-specific [GolgiApparatus]. phosphatidylethanolamine Golgi transport, yeast-specific, encoded by unknown gene.
- GDP [GolgiApparatus] + H+ [cytosol] ⇌ GDP [cytosol] + H+ [GolgiApparatus]. GDP Golgi transport via proton anitport, encoded by unknown gene.
- CO2 [cytosol] ⇌ CO2 [GolgiApparatus]. CO2 Golgi transport, encoded by unknown gene.
- Tetrahydrofolate [cytosol] ⇌ Tetrahydrofolate [mitochondria]. 5,6,7,8-Tetrahydrofolate transport, diffusion, mitochondrial, encoded by unknown gene.
- Quinolinate [cytosol] ⇌ Quinolinate [mitochondria]. Quinolinate reversible mitochondrial transport, encoded by unknown gene.
- phosphatidylserine, yeast-specific [cytosol] ⇌ phosphatidylserine, yeast-specific [mitochondria]. phosphatidylserine mitochondrial  transport, yeast-specific, encoded by unknown gene.
- PRPP [cytosol] ⇌ PRPP [mitochondria]. PRPP reversible transport, mitochondrial, encoded by unknown gene.
- ProtoporphyrinogenIX [cytosol] ⇌ ProtoporphyrinogenIX [mitochondria]. protoporphyrinogen IX mitochondrial transport, encoded by unknown gene.
- Phosphate [cytosol] + H+ [cytosol] ⇌ Phosphate [mitochondria] + H+ [mitochondria]. phosphate transporter, mitochondrial (EC 2.A.20.-.-), encoded by MIR1 [YJR077C].
- phosphatidylethanolamine, yeast-specific [cytosol] ⇌ phosphatidylethanolamine, yeast-specific [mitochondria]. phosphatidylethanolamine mitochondrial transport, yeast-specific, encoded by unknown gene.
- Phosphatidate, yeast-specific [cytosol] ⇌ Phosphatidate, yeast-specific [mitochondria]. phosphatidate reversible transport, mitochondrial, yeast-specific, encoded by unknown gene.
- Pantoate [cytosol] ⇌ Pantoate [mitochondria]. pantothenate mitochondrial transport, encoded by unknown gene.
- Phosphopantetheine [cytosol] ⇌ Phosphopantetheine [mitochondria]. panthetheine 4'-phosphate reversible mitochondrial transport, encoded by unknown gene.
- Farnesylfarnesylgeraniol [cytosol] ⇌ Farnesylfarnesylgeraniol [mitochondria]. all-trans-Octaprenyl diphosphate, encoded by unknown gene.
- Oxaloacetate [cytosol] + H+ [cytosol] ⇌ Oxaloacetate [mitochondria] + H+ [mitochondria]. oxaloacetate transport, mitochondrial, encoded by OAC1 [YKL120W].
- O2 [cytosol] ⇌ O2 [mitochondria]. O2 transport (diffusion), encoded by unknown gene.
- NH3 [cytosol] ⇌ NH3 [mitochondria]. NH3 mitochondrial transport, encoded by unknown gene.
- 5-10-Methylenetetrahydrofolate [cytosol] ⇌ 5-10-Methylenetetrahydrofolate [mitochondria]. 5,10-Methylenetetrahydrofolate transport, diffusion, mitochondrial, encoded by unknown gene.
- Indoleacetate [cytosol] ⇌ Indoleacetate [mitochondria]. indole-3-acetate mitochondrial transport via diffusion, encoded by unknown gene.
- Indoleacetaldehyde [cytosol] ⇌ Indoleacetaldehyde [mitochondria]. indole-3-acetaldehyde mitochondrial transport via diffusion, encoded by unknown gene.
- HMG-CoA [cytosol] ⇌ HMG-CoA [mitochondria]. Hydroxymethylglutaryl-CoA reversible mitochondrial transport, encoded by unknown gene.
- H2O [cytosol] ⇌ H2O [mitochondria]. H2O transport, mitochondrial, encoded by unknown gene.
- Glycerol-3-phosphate [cytosol] → Glycerol-3-phosphate [mitochondria]. glycerol-3-phosphate shuttle, encoded by unknown gene.
- Formate [mitochondria] → Formate [cytosol]. formate mitochondrial transport, encoded by unknown gene.
- FAD [cytosol] + FMN [mitochondria] → FAD [mitochondria] + FMN [cytosol]. FAD/FMN antiport, encoded by FLX1 [YIL134W].
- Octadecynoyl-ACP [mitochondria] → Octadecynoyl-ACP [cytosol]. fatty-acyl-ACP mitochondrial transport, encoded by unknown gene.
- Octadecenoyl-ACP [mitochondria] → Octadecenoyl-ACP [cytosol]. fatty-acyl-ACP mitochondrial transport, encoded by unknown gene.
- Octadecanoyl-ACP [mitochondria] → Octadecanoyl-ACP [cytosol]. fatty-acyl-ACP mitochondrial transport, encoded by unknown gene.
- Hexadecenoyl-ACP [mitochondria] → Hexadecenoyl-ACP [cytosol]. fatty-acyl-ACP mitochondrial transport, encoded by unknown gene.
- Palmitoyl-ACP [mitochondria] → Palmitoyl-ACP [cytosol]. fatty-acyl-ACP mitochondrial transport, encoded by unknown gene.
- Tetradecenoyl-ACP [mitochondria] → Tetradecenoyl-ACP [cytosol]. fatty-acyl-ACP mitochondrial transport, encoded by unknown gene.
- Myristoyl-ACP [mitochondria] → Myristoyl-ACP [cytosol]. fatty-acyl-ACP mitochondrial transport, encoded by unknown gene.
- Dodecanoyl-ACP [mitochondria] → Dodecanoyl-ACP [cytosol]. fatty-acyl-ACP mitochondrial transport, encoded by unknown gene.
- D-Erythrose4-phosphate [cytosol] ⇌ D-Erythrose4-phosphate [mitochondria]. D-erythrose 4-phosphate mtiochondrial transport via diffusion, encoded by unknown gene.
- 4-Hydroxy-L-glutamate [cytosol] ⇌ 4-Hydroxy-L-glutamate [mitochondria]. L-erythro-4-hydroxyglutamate mitochondrial transport via diffusion, encoded by unknown gene.
- Dihydropteroate [cytosol] ⇌ Dihydropteroate [mitochondria]. Dihydropteroate mitochondrial transport via diffusion, encoded by unknown gene.
- Dihydroneopterin [cytosol] ⇌ Dihydroneopterin [mitochondria]. dhnpt mitochondrial transport, encoded by unknown gene.
- Dihydrofolate [cytosol] ⇌ Dihydrofolate [mitochondria]. dihydrofolate reversible mitochondrial transport, encoded by unknown gene.
- Glycerone-phosphate [mitochondria] → Glycerone-phosphate [cytosol]. dihydroxyacetone phosphate transport, mitochondrial, encoded by unknown gene.
- H+ [cytosol] + D-Lactate [cytosol] ⇌ H+ [mitochondria] + D-Lactate [mitochondria]. D-lactate transport, mitochondrial, encoded by unknown gene.
- Carnitine [mitochondria] → Carnitine [cytosol]. L-carnitine transport out of mitochondria via diffusion, encoded by unknown gene.
- CO2 [cytosol] ⇌ CO2 [mitochondria]. CO2 transport (diffusion), mitochondrial, encoded by unknown gene.
- CMP [cytosol] ⇌ CMP [mitochondria]. CMP transport, diffusion, mitochondrial, encoded by unknown gene.
- ATP [mitochondria] + ADP [cytosol] + H+ [cytosol] → ATP [cytosol] + ADP [mitochondria] + H+ [mitochondria]. ADP/ATP transporter, mitochondrial, encoded by AAC3 [YBR085W] or PET9 [YBL030C] or AAC1 [YMR056C].
- S-Adenosyl-homocysteine [cytosol] ⇌ S-Adenosyl-homocysteine [mitochondria]. S-adenosyl-L-homocysteine reversible transport, mitochondrial, encoded by unknown gene.
- 5-Methyltetrahydrofolate [cytosol] ⇌ 5-Methyltetrahydrofolate [mitochondria]. 5-Methyltetrahydrofolate mitochondrial transport via diffusion, encoded by unknown gene.
- trans-4-Hydroxy-L-proline [cytosol] ⇌ trans-4-Hydroxy-L-proline [mitochondria]. trans-4-hydroxy-L-proline mitochondrial transport via diffusion, encoded by unknown gene.
- 4-Hydroxybenzoate [cytosol] ⇌ 4-Hydroxybenzoate [mitochondria]. 4-Hydroxybenzoate mitochondrial transport, encoded by unknown gene.
- 4-Hydroxy-2-oxoglutarate [cytosol] ⇌ 4-Hydroxy-2-oxoglutarate [mitochondria]. 4-hydroxy-2-oxoglutarate mitochondrial transport via diffusion, encoded by unknown gene.
- ABEE [cytosol] ⇌ ABEE [mitochondria]. 4-Aminobenzoate mitochondrial transport via diffusion, encoded by unknown gene.
- 3-Octaprenyl-4-hydroxybenzoate (5 repeating units) [cytosol] ⇌ 3-Octaprenyl-4-hydroxybenzoate (5 repeating units) [mitochondria]. 3-Octaprenyl-4-hydroxybenzoate mitochondrial transport, encoded by unknown gene.
- 3MOP [cytosol] ⇌ 3MOP [mitochondria]. 3-Methyl-2-oxopentanoate transport, diffusion, mitochondrial, encoded by unknown gene.
- 3-Methyl-2-oxobutanoate [cytosol] ⇌ 3-Methyl-2-oxobutanoate [mitochondria]. 3-methyl-2-oxobutanoate transport, diffusion, mitochondrial, encoded by unknown gene.
- 2-isopropyl-3-oxosuccinate [cytosol] ⇌ 2-isopropyl-3-oxosuccinate [mitochondria]. 3-Carboxy-4-methyl-2-oxopentanoate transport, diffusion, mitochondrial, encoded by unknown gene.
- 2-Isopropylmalate [cytosol] ⇌ 2-Isopropylmalate [mitochondria]. 2-Isopropylmalate transport, diffusion, mitochondrial, encoded by unknown gene.
- H+ [cytosol] + p-hydroxyphenylpyruvate [cytosol] ⇌ H+ [mitochondria] + p-hydroxyphenylpyruvate [mitochondria]. 3-(4-hydroxyphenyl)pyruvate mitochondrial transport via proton symport, encoded by unknown gene.
- 2-Oxoadipate [mitochondria] → 2-Oxoadipate [cytosol]. 2-oxoadipate transport out of mitochondria via diffusion, encoded by unknown gene.
- 2-Octaprenyl-6-methoxyphenol (5 repeating units) [cytosol] ⇌ 2-Octaprenyl-6-methoxyphenol (5 repeating units) [mitochondria]. 2-Octaprenyl-6-methoxyprenol mitochondrial transport, encoded by unknown gene.
- 2-Methylcitrate [cytosol] ⇌ 2-Methylcitrate [mitochondria]. 2-methylcitrate mitochondrial transport via diffusion, encoded by unknown gene.
- 2-Dehydropantoate [cytosol] ⇌ 2-Dehydropantoate [mitochondria]. 2-Dehydropantoate mitochondrial transport, encoded by unknown gene.
- DAHP [cytosol] ⇌ DAHP [mitochondria]. 2-Dehydro-3-deoxy-D-arabino-heptonate7-phohsphate mitochondrial transport via diffusion, encoded by unknown gene.
- UMP [cytosol] ⇌ UMP [nucleus]. UMP nuclear transport, encoded by unknown gene.
- phosphatidyl-1D-myo-4-inositol, yeast specific [cytosol] ⇌ phosphatidyl-1D-myo-4-inositol, yeast specific [nucleus]. phosphatidyl-1D-myo-4-inositol nuclear transport, yeast-specific, encoded by unknown gene.
- phosphatidyl-1D-myo-inositol, yeast-specific [cytosol] ⇌ phosphatidyl-1D-myo-inositol, yeast-specific [nucleus]. phosphatidyl-1D-myo-insoitol nuclear transport, yeast-specific, encoded by unknown gene.
- Phosphate [cytosol] + H+ [cytosol] ⇌ Phosphate [nucleus] + H+ [nucleus]. phosphate nuclear transport via proton symport (EC 2.A.20.-.-), encoded by unknown gene.
- H2O [nucleus] ⇌ H2O [cytosol]. H2O transport, nuclear, encoded by unknown gene.
- GDP [cytosol] ⇌ GDP [nucleus]. GDP nuclear transport, encoded by unknown gene.
- dUMP [cytosol] ⇌ dUMP [nucleus]. dUMP nuclear transport, encoded by unknown gene.
- S-Dihydroorotate [cytosol] ⇌ S-Dihydroorotate [nucleus]. (S)-Dihydrooroate nuclear transport, encoded by unknown gene.
- dGDP [cytosol] ⇌ dGDP [nucleus]. dGDP nuclear transport, encoded by unknown gene.
- dCDP [cytosol] ⇌ dCDP [nucleus]. dCDP nuclear transport, encoded by unknown gene.
- dADP [cytosol] ⇌ dADP [nucleus]. DADP nuclear transport, encoded by unknown gene.
- CO2 [nucleus] ⇌ CO2 [cytosol]. CO2 nuclear transport via diffusion, encoded by unknown gene.
- CDP [cytosol] ⇌ CDP [nucleus]. CDP nuclear transport, encoded by unknown gene.
- Carbamoylphosphate [cytosol] ⇌ Carbamoylphosphate [nucleus]. carbamoyl phosphate nuclear transport via diffusion, encoded by unknown gene.
- N-Carbamoyl-L-aspartate [nucleus] ⇌ N-Carbamoyl-L-aspartate [cytosol]. N-carbomoyl-L-aspartate transport, diffusion, encoded by unknown gene.
- S-Adenosyl-homocysteine [cytosol] ⇌ S-Adenosyl-homocysteine [nucleus]. S-adenosyl-L-homocysteine nuclear transport, encoded by unknown gene.
- 2-Octaprenyl-6-methoxyphenol (5 repeating units) [cytosol] ⇌ 2-Octaprenyl-6-methoxyphenol (5 repeating units) [nucleus]. 2-Octaprenyl-6-methoxyprenol nuclear transport, encoded by unknown gene.
- 2-Octaprenyl-6-hydroxyphenol (5 repeating units) [cytosol] ⇌ 2-Octaprenyl-6-hydroxyphenol (5 repeating units) [nucleus]. 2-Octaprenyl-6-hydroxyphenol nuclear transport, encoded by unknown gene.
- Phosphate [cytosol] + H+ [cytosol] ⇌ Phosphate [peroxisome] + H+ [peroxisome]. phosphate peroxisomal transport via proton symport (EC 2.A.20.-.-), encoded by unknown gene.
- NH3 [cytosol] ⇌ NH3 [peroxisome]. ammonia peroxisomal transport, encoded by unknown gene.
- H+ [cytosol] + Homocysteine [cytosol] ⇌ H+ [peroxisome] + Homocysteine [peroxisome]. Homocysteine peroxisomal transport via proton symport, encoded by unknown gene.
- H2O [cytosol] ⇌ H2O [peroxisome]. water transport by diffusion, peroxisomal, encoded by unknown gene.
- Glyoxalate [cytosol] ⇌ Glyoxalate [peroxisome]. glyoxylate transport, peroxisomal, encoded by unknown gene.
- octanoate [cytosol] → octanoate [peroxisome]. fatty acid peroxisomal transport, encoded by unknown gene.
- hexacosanoate [cytosol] → hexacosanoate [peroxisome]. fatty acid peroxisomal transport, encoded by FAT1 [YBR041W].
- tetracosanoate [cytosol] → tetracosanoate [peroxisome]. fatty acid peroxisomal transport, encoded by FAT1 [YBR041W].
- H2O [peroxisome] + ATP [peroxisome] + Octadecynoyl-CoA [cytosol] → ADP [peroxisome] + Phosphate [peroxisome] + H+ [peroxisome] + Octadecynoyl-CoA [peroxisome]. fatty acyl-CoA peroxisomal transport via ABC system, encoded by PXA1 [YPL147W] and PXA2 [YKL188C].
- H2O [peroxisome] + ATP [peroxisome] + Octadecenoyl-CoA [cytosol] → ADP [peroxisome] + Phosphate [peroxisome] + H+ [peroxisome] + Octadecenoyl-CoA [peroxisome]. fatty acyl-CoA peroxisomal transport via ABC system, encoded by PXA1 [YPL147W] and PXA2 [YKL188C].
- H2O [peroxisome] + ATP [peroxisome] + strcoa [cytosol] → ADP [peroxisome] + Phosphate [peroxisome] + H+ [peroxisome] + strcoa [peroxisome]. fatty acyl-CoA transport via ABC system, encoded by PXA1 [YPL147W] and PXA2 [YKL188C].
- H2O [peroxisome] + ATP [peroxisome] + Hexadecenoyl-CoA [cytosol] → ADP [peroxisome] + Phosphate [peroxisome] + H+ [peroxisome] + Hexadecenoyl-CoA [peroxisome]. fatty acyl-CoA peroxisomal transport via ABC system, encoded by PXA1 [YPL147W] and PXA2 [YKL188C].
- H2O [peroxisome] + ATP [peroxisome] + Palmitoyl-CoA [cytosol] → ADP [peroxisome] + Phosphate [peroxisome] + H+ [peroxisome] + Palmitoyl-CoA [peroxisome]. fatty acyl-CoA peroxisomal transport via ABC system, encoded by PXA1 [YPL147W] and PXA2 [YKL188C].
- tetradecenoate [cytosol] → tetradecenoate [peroxisome]. fatty acid peroxisomal transport, encoded by unknown gene.
- H2O [peroxisome] + ATP [peroxisome] + Tetradecenoyl-CoA [cytosol] → ADP [peroxisome] + Phosphate [peroxisome] + H+ [peroxisome] + Tetradecenoyl-CoA [peroxisome]. fatty acid peroxisomal transport via ABC system, encoded by PXA1 [YPL147W] and PXA2 [YKL188C].
- H2O [peroxisome] + ATP [peroxisome] + Myristoyl-CoA [cytosol] → ADP [peroxisome] + Phosphate [peroxisome] + H+ [peroxisome] + Myristoyl-CoA [peroxisome]. fatty acid peroxisomal transport via ABC system, encoded by PXA1 [YPL147W] and PXA2 [YKL188C].
- ddca [cytosol] → ddca [peroxisome]. fatty acid peroxisomal transport, encoded by unknown gene.
- Decanoate [cytosol] → Decanoate [peroxisome]. fatty acid peroxisomal transport, encoded by unknown gene.
- 4-Hydroxy-L-glutamate [cytosol] ⇌ 4-Hydroxy-L-glutamate [peroxisome]. L-erythro-4-hydroxyglutamate peroxisomal transport via diffusion, encoded by unknown gene.
- Cystathionine [cytosol] ⇌ Cystathionine [peroxisome]. cystathione peroxisomal transport, encoded by unknown gene.
- CO2 [cytosol] ⇌ CO2 [peroxisome]. CO2 peroxisomal transport, encoded by unknown gene.
- ATP [cytosol] + ADP [peroxisome] + H+ [peroxisome] → ATP [peroxisome] + ADP [cytosol] + H+ [cytosol]. ADP/ATP transporter, peroxisomal, encoded by ANT1 [YPR128C].
- ATP [cytosol] + AMP [peroxisome] + H+ [peroxisome] → ATP [peroxisome] + AMP [cytosol] + H+ [cytosol]. AMP/ATP transporter, peroxisomal, encoded by ANT1 [YPR128C].
- O-Acetylcarnitine [peroxisome] → O-Acetylcarnitine [cytosol]. acetylcarnitine transport out of peroxisome, encoded by unknown gene.
- O-Acetylcarnitine [cytosol] → O-Acetylcarnitine [mitochondria]. O-acetylcarnintine transport into mitochondria via diffusion, encoded by unknown gene.
- 4-Hydroxy-2-oxoglutarate [cytosol] ⇌ 4-Hydroxy-2-oxoglutarate [peroxisome]. 4-hydroxy-2-oxoglutarate peroxisomal transport via diffusion, encoded by unknown gene.
- H+ [cytosol] + p-hydroxyphenylpyruvate [cytosol] ⇌ H+ [peroxisome] + p-hydroxyphenylpyruvate [peroxisome]. 3-(4-hydroxyphenyl)pyruvate peroxisomal transport via proton symport, encoded by unknown gene.
- phosphatidylserine, yeast-specific [cytosol] ⇌ phosphatidylserine, yeast-specific [compartment v]. phosphatidylserine vacuolar transport, yeast-specific, encoded by unknown gene.
- Phosphate [cytosol] + H+ [cytosol] ⇌ Phosphate [compartment v] + H+ [compartment v]. phosphate vacuolar transport via proton symport (EC 2.A.20.-.-), encoded by unknown gene.
- phosphatidylethanolamine, yeast-specific [cytosol] ⇌ phosphatidylethanolamine, yeast-specific [compartment v]. phosphatidylethanolamine vacuolar transport, yeast-specific, encoded by unknown gene.
- H2O [cytosol] ⇌ H2O [compartment v]. H2O transport, vacuolar, encoded by unknown gene.
- CO2 [cytosol] ⇌ CO2 [compartment v]. CO2 vacuolar transport, encoded by unknown gene.
- 1.5 H+ [mitochondria] + 2 Cytochrome c3+ [mitochondria] + Ubiquinol-6 [mitochondria] → 3.5 H+ [cytosol] + 2 Cytochrome c2+ [mitochondria] + Ubiquinone-6 [mitochondria]. ubiquinol-6 cytochrome c reductase (EC 1.10.2.2), encoded by unknown gene.
- O2 [mitochondria] + 6 H+ [mitochondria] + 4 Cytochrome c2+ [mitochondria] → 2 H2O [mitochondria] + 2 H+ [cytosol] + 4 Cytochrome c3+ [mitochondria]. cytochrome c oxidase, mitochondrial (EC 1.9.3.1), no gene assigned.